One subsystem of AGORA 1.03 Streptococcus constellatus subsp. pharyngis SK1060, a genome-scale metabolic model of Streptococcus constellatus subsp. pharyngis SK1060: 7 reactions and 8 genes.

1. Alanine dehydrogenase (EC 1.4.1.1)
   L-alanine + H2O + NAD+ <=> H+ + NADH + Ammonium + pyruvate  (cytosol)
   Genes: g.23362.CDS.935

2. Alanine Racemase, EC 5.1.1.1
   L-alanine <=> D-alanine  (cytosol)
   Genes: 1035184.3.peg.1376

3. D-alanine--D-alanine ligase (EC 6.3.2.4)
   2 D-alanine + ATP => ADP + D-Alanyl-D-alanine + H+ + phosphate  (cytosol)
   Genes: unknown gene

4. N-Acetyl-L-Aspartate Amidohydrolase, EC 3.5.1.14, 3.5.1.15
   N-acetyl-L-aspartate(2-) + H2O => acetate + L-aspartate(1-)  (cytosol)
   Genes: g.23362.CDS.1806

5. L-aspartase, EC 4.3.1.1
   L-aspartate(1-) => Fumarate + Ammonium  (cytosol)
   Genes: 1035184.3.peg.1

6. Aspartate Transaminase, EC 2.6.1.1
   2-Oxoglutarate + L-aspartate(1-) <=> L-glutamate(1-) + Oxaloacetate  (cytosol)
   Genes: 1035184.3.peg.1371 or 1035184.3.peg.261 or 1035184.3.peg.828

7. L-Asparagine Amidohydrolase / Cyanoamino Acid Metabolism / Nitrogen Metabolism Ec:3.5.1.1 Ec:3.5.1.38
   L-asparagine + H2O => L-aspartate(1-) + Ammonium  (cytosol)
   Genes: 1035184.3.peg.1373

Genes: g.23362.CDS.935, 1035184.3.peg.1376, 1035184.3.peg.1, 1035184.3.peg.1371, 1035184.3.peg.261, 1035184.3.peg.828, g.23362.CDS.1806, 1035184.3.peg.1373

Subsystem: Alanine and aspartate metabolism